adenine and adenosine salvage V in an organism or community that the file does not name
Subsystem of GCA_000012845.1 (dienerlab/2026_strain_course), a genome-scale metabolic model of an organism or community that the file does not name. It holds 13 reactions and 2 genes.

1. Adenosine aminohydrolase, EC 3.5.4.4
   H+ + H2O + Adenosine → NH3 + Inosine  (cytosol)
   Genes: CP000140_1_1923
   KEGG R01560; MetaNetX MNXR95432

2. inosine:phosphate alpha-D-ribosyltransferase, EC 2.4.2.1
   Phosphate + Inosine ⇌ Ribose 1-phosphate + HYXN  (cytosol)
   Genes: CP000140_1_1103 or CP000140_1_1923
   KEGG R01863; MetaNetX MNXR103347

3. Deoxyinosine:orthophosphate ribosyltransferase, EC 2.4.2.1
   Phosphate + Deoxyinosine ⇌ HYXN + deoxyribose-1-phosphate  (cytosol)
   Genes: CP000140_1_1103 or CP000140_1_1923
   KEGG R02748; MetaNetX MNXR103348

4. Deoxyguanosine:orthophosphate ribosyltransferase, EC 2.4.2.1
   Phosphate + Deoxyguanosine ⇌ Guanine + deoxyribose-1-phosphate  (cytosol)
   Genes: CP000140_1_1103 or CP000140_1_1923
   KEGG R01969; MetaNetX MNXR103346

5. guanosine:phosphate alpha-D-ribosyltransferase, EC 2.4.2.1
   Phosphate + Guanosine ⇌ Ribose 1-phosphate + Guanine  (cytosol)
   Genes: CP000140_1_1103 or CP000140_1_1923
   KEGG R02147; MetaNetX MNXR103345

6. Adenosine:phosphate alpha-D-ribosyltransferase, EC 2.4.2.1
   Phosphate + Adenosine ⇌ Adenine + Ribose 1-phosphate  (cytosol)
   Genes: CP000140_1_1103 or CP000140_1_1923
   KEGG R01561; MetaNetX MNXR103343

7. Deoxyadenosine:orthophosphate ribosyltransferase, EC 2.4.2.1
   Phosphate + Deoxyadenosine ⇌ Adenine + deoxyribose-1-phosphate  (cytosol)
   Genes: CP000140_1_1103 or CP000140_1_1923
   KEGG R02557; MetaNetX MNXR103344

8. deoxyuridine:orthophosphate 2-deoxy-D-ribosyltransferase, EC 2.4.2.1
   Phosphate + Deoxyuridine ⇌ Uracil + deoxyribose-1-phosphate  (cytosol)
   Genes: CP000140_1_1103 or CP000140_1_1923
   KEGG R02484; MetaNetX MNXR97818

9. purine-nucleoside:phosphate ribosyltransferase, EC 2.4.2.1
   Phosphate + Nebularine ⇌ Ribose 1-phosphate + Purine  (cytosol)
   Genes: CP000140_1_1103 or CP000140_1_1923
   KEGG R08368; MetaNetX MNXR103350

10. N-Ribosylnicotinamide:orthophosphate ribosyltransferase, EC 2.4.2.1
   Phosphate + N-Ribosylnicotinamide → H+ + Ribose 1-phosphate + Nicotinamide  (cytosol)
   Genes: CP000140_1_1103 or CP000140_1_1923
   KEGG R02294; MetaNetX MNXR103048

11. Nicotinate D-ribonucleoside:orthophosphate ribosyltransferase, EC 2.4.2.1
   Phosphate + Nicotinate D-ribonucleoside → H+ + Ribose 1-phosphate + Niacin  (cytosol)
   Genes: CP000140_1_1103 or CP000140_1_1923
   KEGG R02295; MetaNetX MNXR102011

12. Xanthosine:orthophosphate ribosyltransferase, EC 2.4.2.1
   Phosphate + Xanthosine → Ribose 1-phosphate + XAN  (cytosol)
   Genes: CP000140_1_1103 or CP000140_1_1923
   KEGG R02297; MetaNetX MNXR103349

13. Deoxyadenosine aminohydrolase, EC 3.5.4.4
   H+ + H2O + Deoxyadenosine → NH3 + Deoxyinosine  (cytosol)
   Genes: CP000140_1_1923
   KEGG R02556; MetaNetX MNXR97076

Genes: CP000140_1_1923, CP000140_1_1103